One subsystem of Skeletal Muscle ['T3(81403)'] (ACabbia/tissueModels-distance), a genome-scale metabolic model of an organism or community that the file does not name: 9 reactions and 10 genes.
The model file names no subsystems; reactions are grouped by the subsystem or pathway that their identifiers have in BiGG, VMH, KEGG or MetaCyc, so a group may be only a fragment of its pathway.

1. phosphoribosylaminoimidazolecarboxamide formyltransferase, EC 2.1.2.3
   10-formyltetrahydrofolate(2-) + 5-amino-1-(5-phospho-D-ribosyl)imidazole-4-carboxamide(2-) <=> 5-formamido-1-(5-phospho-D-ribosyl)imidazole-4-carboxamide(2-) + (6S)-5,6,7,8-tetrahydrofolate(2-)  (cytoplasm)
   Genes: HGNC:794

2. IMP cyclohydrolase, EC 2.1.2.3, 3.5.4.10
   H2O + IMP(2-) <=> 5-formamido-1-(5-phospho-D-ribosyl)imidazole-4-carboxamide(2-)  (cytoplasm)
   Genes: HGNC:794

3. phosphoribosylglycinamide formyltransferase, EC 2.1.2.2
   10-formyltetrahydrofolate(2-) + N(1)-(5-phospho-D-ribosyl)glycinamide(1-) <=> N(2)-formyl-N(1)-(5-phospho-D-ribosyl)glycinamide(2-) + H+ + (6S)-5,6,7,8-tetrahydrofolate(2-)  (cytoplasm)
   Genes: HGNC:4163

4. phosphoribosylformylglycinamidine synthase, EC 6.3.5.3
   ATP(4-) + N(2)-formyl-N(1)-(5-phospho-D-ribosyl)glycinamide(2-) + L-glutamine + H2O => ADP(3-) + 2-formamido-N(1)-(5-O-phosphonato-D-ribosyl)acetamidine + L-glutamate(1-) + H+ + phosphate  (cytoplasm)
   Genes: HGNC:8863

5. phosphoribosylglycinamide synthase, EC 6.3.4.13
   ATP(4-) + glycine + 5-phospho-beta-D-ribosylaminium(1-) <=> ADP(3-) + N(1)-(5-phospho-D-ribosyl)glycinamide(1-) + H+ + phosphate  (cytoplasm)
   Genes: HGNC:4163

6. glutamine phosphoribosyldiphosphate amidotransferase, EC 2.4.2.14
   L-glutamine + H2O + 5-O-phosphonato-alpha-D-ribofuranosyl diphosphate(5-) => L-glutamate(1-) + diphosphate(3-) + 5-phospho-beta-D-ribosylaminium(1-)  (cytoplasm)
   Genes: HGNC:9238

7. GMP reductase, EC 1.7.1.7
   GMP(2-) + 2 H+ + NADPH(4-) => IMP(2-) + NADP(3-) + ammonium  (cytoplasm)
   Genes: HGNC:4376 or HGNC:4377 or HGNC:4377 or HGNC:4377

8. adenylosuccinate synthase, EC 6.3.4.4
   L-aspartate(1-) + GTP(4-) + IMP(2-) => N(6)-(1,2-dicarboxylatoethyl)-AMP(4-) + GDP(3-) + 2 H+ + phosphate  (cytoplasm)
   Genes: HGNC:20093 or HGNC:292

9. IMP dehydrogenase, EC 1.1.1.205
   H2O + IMP(2-) + NAD(1-) => H+ + NADH(2-) + 5'-xanthylate(2-)  (cytoplasm)
   Genes: HGNC:6052 or HGNC:6053

Subsystem: Purine and Pyrimidine Biosynthesis